Pyrimidine metabolism in an organism or community that the file does not name
Subsystem of iCBI665_updated (TrinhLab/ctherm-gem), a genome-scale metabolic model of an organism or community that the file does not name. It holds 18 reactions and 5 genes.
The model file names no subsystems; reactions are grouped by the subsystem or pathway that their identifiers have in BiGG, VMH, KEGG or MetaCyc, so a group may be only a fragment of its pathway.

1. CTP aminohydrolase, EC 3.5.4.13
   H2O + H+ + CTP -> NH3 + UTP  (unknownCompartment1)
   Genes: CLO1313_RS11380_CDS_1

2. UTP cytidine 5 phosphotransferase, EC 2.7.1.48
   UTP + Cytidine -> H+ + UDP + CMP  (unknownCompartment1)
   Genes: CLO1313_RS09560_CDS_1

3. UTP uridine 5 phosphotransferase, EC 2.7.1.48
   UTP + Uridine -> H+ + UDP + UMP  (unknownCompartment1)
   Genes: CLO1313_RS09560_CDS_1

4. ITP cytidine 5 phosphotransferase, EC 2.7.1.48
   Cytidine + ITP -> H+ + CMP + IDP  (unknownCompartment1)
   Genes: CLO1313_RS09560_CDS_1

5. ITP uridine 5 phosphotransferase, EC 2.7.1.48
   ITP + Uridine -> H+ + UMP + IDP  (unknownCompartment1)
   Genes: CLO1313_RS09560_CDS_1

6. dATP cytidine 5 phosphotransferase, EC 2.7.1.48
   Cytidine + dATP -> H+ + CMP + dADP  (unknownCompartment1)
   Genes: CLO1313_RS09560_CDS_1

7. dATP uridine 5 phosphotransferase, EC 2.7.1.48
   Uridine + dATP -> H+ + UMP + dADP  (unknownCompartment1)
   Genes: CLO1313_RS09560_CDS_1

8. dCMP aminohydrolase, EC 3.5.4.12
   H2O + H+ + dCMP <-> NH3 + dUMP  (unknownCompartment1)
   Genes: CLO1313_RS00960_CDS_1

9. dGTP uridine 5 phosphotransferase, EC 2.7.1.48
   Uridine + dGTP -> H+ + UMP + dGDP  (unknownCompartment1)
   Genes: CLO1313_RS09560_CDS_1

10. S dihydroorotate amidohydrolase, EC 3.5.2.3
   H2O + S-Dihydroorotate <-> H+ + N-Carbamoyl-L-aspartate  (unknownCompartment1)
   Genes: CLO1313_RS06425_CDS_1

11. dGTP cytidine 5 phosphotransferase, EC 2.7.1.48
   Cytidine + dGTP -> H+ + CMP + dGDP  (unknownCompartment1)
   Genes: CLO1313_RS09560_CDS_1

12. dTTP cytidine 5 phosphotransferase, EC 2.7.1.48
   Cytidine + TTP -> H+ + CMP + dTDP  (unknownCompartment1)
   Genes: CLO1313_RS09560_CDS_1

13. dTTP uridine 5 phosphotransferase, EC 2.7.1.48
   Uridine + TTP -> H+ + UMP + dTDP  (unknownCompartment1)
   Genes: CLO1313_RS09560_CDS_1

14. Cytidine orthophosphate alpha D ribosyltransferase, EC 2.4.2.2
   Phosphate + Cytidine <-> Ribose 1-phosphate + Cytosine  (unknownCompartment1)
   Genes: CLO1313_RS07795_CDS_1

15. dCTP uridine 5 phosphotransferase, EC 2.7.1.48
   Uridine + dCTP -> H+ + UMP + dCDP  (unknownCompartment1)
   Genes: CLO1313_RS09560_CDS_1

16. dUTP uridine 5 phosphotransferase, EC 2.7.1.48
   Uridine + dUTP -> H+ + UMP + dUDP  (unknownCompartment1)
   Genes: CLO1313_RS09560_CDS_1

17. dCTP cytidine 5 phosphotransferase, EC 2.7.1.48
   Cytidine + dCTP -> H+ + CMP + dCDP  (unknownCompartment1)
   Genes: CLO1313_RS09560_CDS_1

18. dUTP cytidine 5 phosphotransferase, EC 2.7.1.48
   Cytidine + dUTP -> H+ + CMP + dUDP  (unknownCompartment1)
   Genes: CLO1313_RS09560_CDS_1

Genes: CLO1313_RS09560_CDS_1, CLO1313_RS11380_CDS_1, CLO1313_RS00960_CDS_1, CLO1313_RS06425_CDS_1, CLO1313_RS07795_CDS_1